One subsystem of Vibrio-natriegens-CCUG16371-M9 (27410/27410-2020-group-project-group-7_vibrio-natriegens), a genome-scale metabolic model of Vibrio natriegens: 4 reactions and 2 genes.
The model file names no subsystems; reactions are grouped by the subsystem or pathway that their identifiers have in BiGG, VMH, KEGG or MetaCyc, so a group may be only a fragment of its pathway.

reaction | equation | compartment | EC | gene rule | PMID
Alpha-glucuronidase, de-branching xylan | H2O + Xylan (4 backbone units, 1 glcur side chain) ⇌ D-Glucuronate + Xylotetraose | cytosol | - | - | -
Exo-xylosidase | 3 H2O + Xylotetraose ⇌ 4 D-Xylose | cytosol | - | WP_065302331.1 or WP_065303876.1 | -
Exo-xylosidase | 2 H2O + Xylotriose ⇌ 3 D-Xylose | cytosol | - | WP_065302331.1 or WP_065303876.1 | -
Exo-xylosidase | H2O + Xylobiose ⇌ 2 D-Xylose | cytosol | - | WP_065302331.1 or WP_065303876.1 | -

Genes: WP_065302331.1, WP_065303876.1

Subsystem: Xylan Metabolism